Generated by homology with MetaCyc database (JunGeng/Microbiota-D3): methylaspartate cycle
Organism: Mitsuokella multacida DSM 20544
5 reactions and 7 genes.

reaction | equation | compartment | EC | gene rule | PMID
fumarase;fumarate hydratase;fumarase C;fumarase A;fumarase B | (S)-malate ⇌ fumarate + H2O | system | 4.2.1.2 | MITSMUL_RS07500 | -
succinate dehydrogenase (quinone) | ETR-Quinones + succinate → ETR-Quinols + fumarate | system | 1.3.5.1 | MITSMUL_RS07370 or sdhA | -
propionyl-CoA carboxylase;propionyl CoA carboxylase | ATP + hydrogencarbonate + propanoyl-CoA ⇌ ADP + (S)-methylmalonyl-CoA + H+ + phosphate | system | 6.4.1.3 | mmdA | -
succinyl-CoA synthetase (ADP-forming);succinate-CoA ligase;Succinyl-CoA ligase;succinyl-CoA ligase | ATP + coenzyme A + succinate ⇌ ADP + phosphate + succinyl-CoA | system | 6.2.1.5 | sucD or sucC | -
malate dehydrogenase;malate dehydrogenase (NAD-linked);malate dehydrogenase (NAD) | (S)-malate + NAD+ ⇌ NADH + oxaloacetate + H+ | system | 1.1.1.37 | MITSMUL_RS08905 | -